Galactose metabolism in Tetragenococcus halophilus NBRC 12172
Subsystem of KBase model GCF_000283615.1, a genome-scale metabolic model of Tetragenococcus halophilus NBRC 12172. It holds 12 reactions and 25 genes.
The model file names no subsystems; reactions are grouped by the subsystem or pathway that their identifiers have in BiGG, VMH, KEGG or MetaCyc, so a group may be only a fragment of its pathway.

1. UDPglucose 4-epimerase, EC 5.1.3.2
   UDP-glucose ⇌ UDP-galactose  (cytosol)
   Genes: TEH_RS01900 and TEH_RS09655
   KEGG R00291

2. UTP:alpha-D-galactose-1-phosphate uridylyltransferase, EC 2.7.7.10
   UTP + D-Galactose 1-phosphate ⇌ PPi + UDP-galactose  (cytosol)
   Genes: TEH_RS09650
   KEGG R00502

3. D-Galactose 6-phosphate ketol-isomerase, EC 5.3.1.26
   6-Phospho-D-galactose ⇌ D-Tagatose 6-phosphate  (cytosol)
   Genes: (TEH_RS02155 and TEH_RS11800 and TEH_RS12335) or (TEH_RS02160 and TEH_RS11795 and TEH_RS12330)
   KEGG R03240

4. ATP:D-tagatose-6-phosphate 1-phosphotransferase, EC 2.7.1.11, 2.7.1.144, 2.7.1.56
   ATP + D-Tagatose 6-phosphate ⇌ ADP + H+ + D-Tagatose 1,6-biphosphate  (cytosol)
   Genes: (TEH_RS02170 and TEH_RS11785 and TEH_RS12325 and TEH_RS05670 and TEH_RS07140) or TEH_RS04340
   KEGG R03236

5. D-tagatose 1,6-bisphosphate D-glyceraldehyde-3-phosphate-lyase (glycerone-phosphate-forming), EC 4.1.2.40
   D-Tagatose 1,6-biphosphate ⇌ Glycerone-phosphate + Glyceraldehyde3-phosphate  (cytosol)
   Genes: TEH_RS05685 and TEH_RS11780 and TEH_RS12320 and TEH_RS02175
   KEGG R01069

6. Galactitol-1-phosphate:NAD oxidoreductase, EC 1.1.1.-, 1.1.1.251
   NAD + Galactitol 1-phosphate ⇌ NADH + H+ + D-Tagatose 6-phosphate  (cytosol)
   Genes: TEH_RS09170 and TEH_RS00500
   KEGG R05571

7. a-galactosidase (stachyose), EC 3.2.1.22
   H2O + Stachyose → Galactose + Melitose  (cytosol)
   Genes: TEH_RS09630
   KEGG R06152

8. melibiose galactohydrolase, EC 3.2.1.22
   H2O + Melibiose ⇌ D-Glucose + Galactose  (cytosol)
   Genes: TEH_RS09630
   KEGG R06091

9. ATP:D-galactose 1-phosphotransferase, EC 2.7.1.6
   ATP + Galactose ⇌ ADP + H+ + D-Galactose 1-phosphate  (cytosol)
   Genes: TEH_RS09660
   KEGG R01092

10. Raffinose galactohydrolase, EC 3.2.1.22
   H2O + Melitose → Sucrose + Galactose  (cytosol)
   Genes: TEH_RS09630
   KEGG R06070

11. Raffinose fructohydrolase, EC 3.2.1.26
   H2O + Melitose → D-Fructose + Melibiose  (cytosol)
   Genes: TEH_RS01460 and TEH_RS05835
   KEGG R06100

12. rxn03838, EC 3.2.1.22
   H2O + Manninotriose → Galactose + Melibiose  (cytosol)
   Genes: TEH_RS09630
   KEGG R06096